One subsystem of Lactobacillus iners DSM 13335 (Tjmoutinho/Lactobacillus), a genome-scale metabolic model of Lactobacillus iners DSM 13335: 3 reactions and 1 gene.
The model file names no subsystems; reactions are grouped by the subsystem or pathway that their identifiers have in BiGG, VMH, KEGG or MetaCyc, so a group may be only a fragment of its pathway.

reaction | equation | compartment | EC | gene rule | PMID
GTP 7,8-8,9-dihydrolase | H2O + GTP => Formate + H+ + 7,8-Dihydroneopterin 3'-triphosphate | cytosol | 3.5.4.16 | 525328_._13_._peg_._967 | -
1,4-dihydroxy-2-naphthoate octaprenyltransferase | 1-4-Dihydroxy-2-naphthoate + Farnesylfarnesylgeraniol => CO2 + PPi + 2-Demethylmenaquinol 8 | cytosol | 2.5.1.74 | - | -
S-adenosylmethione:2-demthylmenaquinole methyltransferase (menaquinone 8) | S-Adenosyl-L-methionine + 2-Demethylmenaquinol 8 => S-Adenosyl-homocysteine + H+ + Menaquinol 8 | cytosol | 2.1.1.163 | - | -

Subsystem: superpathway of chorismate metabolism